Pathway: Sulfur cycle - Bacillus atrophaeus
KEGG pathway bae01320
Organism: Bacillus atrophaeus (Prokaryotes > Bacteria > Bacilli > Bacillus)
Derived from the reference map by orthology, which does not show that the pathway is active here.
Class: Pathway map

## Assimilatory sulfate reduction, sulfate => H2S (module M00176, complete in this genome)
Step 1: Sulfate => Adenylyl sulfate. ATP + Sulfate <=> Diphosphate + Adenylyl sulfate (R00529, EC 2.7.7.4). Catalysed by sulfate adenylyltransferase: sat (BATR1942_03095), sat (BATR1942_05590).
Step 2: Adenylyl sulfate => 3'-Phosphoadenylyl sulfate. ATP + Adenylyl sulfate <=> ADP + 3'-Phosphoadenylyl sulfate (R00509, EC 2.7.1.25). Catalysed by adenylylsulfate kinase: BATR1942_03090, BATR1942_05595.
Step 3: 3'-Phosphoadenylyl sulfate => Sulfite. Thioredoxin + 3'-Phosphoadenylyl sulfate <=> Thioredoxin disulfide + Sulfite + Adenosine 3',5'-bisphosphate (R02021, EC 1.8.4.8). Catalysed by phosphoadenosine phosphosulfate reductase: BATR1942_03100, BATR1942_05580.
Step 4: Sulfite => Hydrogen sulfide. Hydrogen sulfide + 3 NADP+ + 3 H2O <=> Sulfite + 3 NADPH + 3 H+ (R00858, EC 1.8.1.2). Catalysed by sulfite reductase (NADPH) flavoprotein alpha-component: BATR1942_14675; sulfite reductase (NADPH) hemoprotein beta-component: BATR1942_14670.

## Further reactions
* Hydrogen sulfide => L-Cysteine. O-Acetyl-L-serine + Hydrogen sulfide <=> L-Cysteine + Acetate (R00897, EC 2.5.1.47). Catalysed by cysteine synthase: BATR1942_12790, BATR1942_18975.

## Modules complete in this genome
* Cysteine biosynthesis, serine => cysteine (M00021)
* Assimilatory sulfate reduction, sulfate => H2S (M00176)
